Integrated stress response (ISR) signaling pathway - Rhodococcus erythropolis BG43
KEGG pathway reb04156
Organism: Rhodococcus erythropolis BG43 (Prokaryotes > Bacteria > Actinomycetota > Rhodococcus)
Projected from a reference pathway through KEGG orthologs, so not all of it need apply to this organism.
Only part of this genome's gene assignments is listed here.
Class: Cellular Processes > Cell growth and death

[Genes]
- dnaK (XU06_06615): molecular chaperone DnaK [K04043]
- groEL (XU06_07485): molecular chaperone GroEL [K04077; EC 5.6.1.7]
- groEL (XU06_09445): molecular chaperone GroEL [K04077; EC 5.6.1.7]
